A KEGG organism pathway
Organism: Campylobacter avium (Prokaryotes > Bacteria > Campylobacterota > Campylobacter)
Derived from the reference map by orthology, which does not show that the pathway is active here.

Reaction sequence 1:
(1) L-Glutamate => L-Glutamyl-tRNA(Glu). tRNA(Glu) + L-Glutamate + ATP <=> L-Glutamyl-tRNA(Glu) + Diphosphate + AMP (R05578, EC 6.1.1.17). Catalysed by glutamyl-tRNA synthetase: gltX1 (CAV_0495), gltX2 (CAV_1199).
(2) L-Glutamyl-tRNA(Glu) => (S)-4-Amino-5-oxopentanoate. L-Glutamyl-tRNA(Glu) + NADPH + H+ <=> (S)-4-Amino-5-oxopentanoate + tRNA(Glu) + NADP+ (R04109, EC 1.2.1.70). Catalysed by glutamyl-tRNA reductase: hemA (CAV_1155).
(3) (S)-4-Amino-5-oxopentanoate => 5-Aminolevulinate. 5-Aminolevulinate <=> (S)-4-Amino-5-oxopentanoate (R02272, EC 5.4.3.8). Catalysed by glutamate-1-semialdehyde 2,1-aminomutase: hemL (CAV_0873).
(4) 5-Aminolevulinate => Porphobilinogen. 2 5-Aminolevulinate <=> Porphobilinogen + 2 H2O (R00036, EC 4.2.1.24). Catalysed by porphobilinogen synthase: hemB (CAV_0445).
(5) Porphobilinogen => Hydroxymethylbilane. 4 Porphobilinogen + H2O <=> Hydroxymethylbilane + 4 Ammonia (R00084, EC 2.5.1.61). Catalysed by hydroxymethylbilane synthase: hemC (CAV_1152).
(6) Hydroxymethylbilane => Uroporphyrinogen III. Hydroxymethylbilane <=> Uroporphyrinogen III + H2O (R03165, EC 4.2.1.75). Catalysed by uroporphyrinogen-III synthase: hemD (CAV_0463).
(7) Uroporphyrinogen III => Coproporphyrinogen III. Uroporphyrinogen III <=> Coproporphyrinogen III + 4 CO2 (R03197, EC 4.1.1.37). Catalysed by uroporphyrinogen decarboxylase: hemE (CAV_1305).
(8) Coproporphyrinogen III => Protoporphyrinogen IX. Coproporphyrinogen III + 2 S-Adenosyl-L-methionine <=> Protoporphyrinogen IX + 2 CO2 + 2 L-Methionine + 2 5'-Deoxyadenosine (R06895, EC 1.3.98.3). Catalysed by oxygen-independent coproporphyrinogen III oxidase: hemN2 (CAV_0442).
(9) Protoporphyrinogen IX => Protoporphyrin. Protoporphyrinogen IX + 3 Acceptor <=> Protoporphyrin + 3 Reduced acceptor (R12605, EC 1.3.99.-). Catalysed by protoporphyrinogen IX oxidase: CAV_1492.
(10) Protoporphyrin => Heme. Protoporphyrin + Fe2+ <=> Heme + 2 H+ (R00310, EC 4.98.1.1). Catalysed by protoporphyrin/coproporphyrin ferrochelatase: hemH (CAV_0739).

Reaction sequence 2:
(1) UMP <=> UDP. ATP + UMP <=> ADP + UDP (R00158, EC 2.7.4.22). Catalysed by uridylate kinase: pyrH (CAV_1290).
(2) UDP <=> UTP. ATP + UDP <=> ADP + UTP (R00156, EC 2.7.4.6). Catalysed by nucleoside-diphosphate kinase: ndk (CAV_0702).
(3) UTP => CTP. ATP + UTP + Ammonia <=> ADP + Orthophosphate + CTP (R00571, EC 6.3.4.2). Catalysed by CTP synthase: pyrG (CAV_1669). Alternatively: ATP + UTP + L-Glutamine + H2O <=> ADP + Orthophosphate + CTP + L-Glutamate (R00573, EC 6.3.4.2). Catalysed by CTP synthase: pyrG.
(4) CTP <=> CDP. ATP + CDP <=> ADP + CTP (R00570, EC 2.7.4.6). Catalysed by nucleoside-diphosphate kinase: ndk.

Reaction sequence 3:
(1) Pantothenate => D-4'-Phosphopantothenate. ATP + Pantothenate <=> ADP + D-4'-Phosphopantothenate (R03018, EC 2.7.1.33). Catalysed by type III pantothenate kinase: coaX (CAV_0419).
(2) D-4'-Phosphopantothenate => (R)-4'-Phosphopantothenoyl-L-cysteine. CTP + D-4'-Phosphopantothenate + L-Cysteine <=> CMP + Diphosphate + (R)-4'-Phosphopantothenoyl-L-cysteine (R04231, EC 6.3.2.5). Catalysed by phosphopantothenoylcysteine decarboxylase / phosphopantothenate---cysteine ligase: dfp (CAV_0939).
(3) (R)-4'-Phosphopantothenoyl-L-cysteine => Pantetheine 4'-phosphate. (R)-4'-Phosphopantothenoyl-L-cysteine <=> Pantetheine 4'-phosphate + CO2 (R03269, EC 4.1.1.36). Catalysed by phosphopantothenoylcysteine decarboxylase / phosphopantothenate---cysteine ligase: dfp.
(4) Pantetheine 4'-phosphate => Dephospho-CoA. ATP + Pantetheine 4'-phosphate <=> Diphosphate + Dephospho-CoA (R03035, EC 2.7.7.3). Catalysed by pantetheine-phosphate adenylyltransferase: coaD (CAV_1049).
(5) Dephospho-CoA => CoA. ATP + Dephospho-CoA <=> ADP + CoA (R00130, EC 2.7.1.24). Catalysed by dephospho-CoA kinase: coaE (CAV_1733).

Reaction sequence 4:
(1) Pimeloyl-[acyl-carrier protein] => 8-Amino-7-oxononanoate. Pimeloyl-[acyl-carrier protein] + L-Alanine <=> 8-Amino-7-oxononanoate + Acyl-carrier protein + CO2 (R10124, EC 2.3.1.47). Catalysed by 8-amino-7-oxononanoate synthase: bioF (CAV_0212).
(2) New starting compound: Pimeloyl-CoA => 8-Amino-7-oxononanoate. Pimeloyl-CoA + L-Alanine <=> 8-Amino-7-oxononanoate + CoA + CO2 (R03210, EC 2.3.1.47). Catalysed by 8-amino-7-oxononanoate synthase: bioF.
(3) 8-Amino-7-oxononanoate => 7,8-Diaminononanoate. S-Adenosyl-L-methionine + 8-Amino-7-oxononanoate <=> S-Adenosyl-4-methylthio-2-oxobutanoate + 7,8-Diaminononanoate (R03231, EC 2.6.1.62). Catalysed by adenosylmethionine---8-amino-7-oxononanoate aminotransferase: bioA (CAV_0211).
(4) 7,8-Diaminononanoate => Dethiobiotin. ATP + 7,8-Diaminononanoate + CO2 <=> ADP + Orthophosphate + Dethiobiotin (R03182, EC 6.3.3.3). Catalysed by dethiobiotin synthetase: bioD (CAV_1657).
(5) Dethiobiotin => Biotin. Dethiobiotin + Sulfur donor + 2 S-Adenosyl-L-methionine + 2 e- + 2 H+ <=> Biotin + 2 L-Methionine + 2 5'-Deoxyadenosine (R01078, EC 2.8.1.6). Catalysed by biotin synthase: bioB (CAV_1561).

Reaction sequence 5:
(1) GTP => (8S)-3',8-Cyclo-7,8-dihydroguanosine 5'-triphosphate. GTP + S-Adenosyl-L-methionine + Reduced acceptor <=> (8S)-3',8-Cyclo-7,8-dihydroguanosine 5'-triphosphate + 5'-Deoxyadenosine + L-Methionine + Acceptor (R09394, EC 4.1.99.22). Catalysed by GTP 3',8-cyclase: moaA (CAV_0193).
(2) (8S)-3',8-Cyclo-7,8-dihydroguanosine 5'-triphosphate => Precursor Z. (8S)-3',8-Cyclo-7,8-dihydroguanosine 5'-triphosphate + H2O <=> Precursor Z + Diphosphate (R11372, EC 4.6.1.17). Catalysed by cyclic pyranopterin monophosphate synthase: moaC (CAV_1415).
(3) Precursor Z => Molybdopterin. Precursor Z + 2 Thiocarboxy-[sulfur-carrier protein] <=> Molybdopterin + 2 Sulfur-carrier protein (R09395, EC 2.8.1.12). Catalysed by molybdopterin synthase catalytic subunit: moaE (CAV_0105).
(4) Molybdopterin => Adenylated molybdopterin. ATP + Molybdopterin <=> Diphosphate + Adenylated molybdopterin (R09726, EC 2.7.7.75). Catalysed by molybdopterin adenylyltransferase: mogA (CAV_0848).
(5) Adenylated molybdopterin => Molybdoenzyme molybdenum cofactor. Adenylated molybdopterin + Molybdate <=> Molybdoenzyme molybdenum cofactor + AMP + H2O (R09735, EC 2.10.1.1). Catalysed by molybdopterin molybdotransferase: moeA1 (CAV_0106), moeA2 (CAV_0862).

Reaction sequence 6:
(1) Chorismate => 3-[(1-Carboxyvinyl)oxy]benzoate. Chorismate <=> 3-[(1-Carboxyvinyl)oxy]benzoate + H2O (R10666, EC 4.2.1.151). Catalysed by chorismate dehydratase: mqnA2 (CAV_1198).
(2) 3-[(1-Carboxyvinyl)oxy]benzoate => 6-Amino-6-deoxyfutalosine. S-Adenosyl-L-methionine + 3-[(1-Carboxyvinyl)oxy]benzoate + H2O <=> 6-Amino-6-deoxyfutalosine + L-Methionine + HCO3- (R10667, EC 2.5.1.120). Catalysed by aminodeoxyfutalosine synthase: CAV_1189.
(3) 6-Amino-6-deoxyfutalosine => Dehypoxanthine futalosine. 6-Amino-6-deoxyfutalosine + H2O <=> Dehypoxanthine futalosine + Adenine (R10668, EC 3.2.2.30). Catalysed by adenosylhomocysteine/aminodeoxyfutalosine nucleosidase: pfs (CAV_1339).
(4) Dehypoxanthine futalosine => Cyclic dehypoxanthine futalosine. Dehypoxanthine futalosine + S-Adenosyl-L-methionine <=> Cyclic dehypoxanthine futalosine + 5'-Deoxyadenosine + L-Methionine (R08588, EC 1.21.98.1). Catalysed by cyclic dehypoxanthinyl futalosine synthase: mqnC (CAV_0954).
(5) Cyclic dehypoxanthine futalosine => 1,4-Dihydroxy-6-naphthoate. Cyclic dehypoxanthine futalosine <=> 1,4-Dihydroxy-6-naphthoate + Glycerone (R08589, EC 4.1.99.29). Catalysed by 5,8-dihydroxy-2-naphthoate synthase: mqnD (CAV_1633).

Reaction sequence 7:
(1) IMP => N6-(1,2-Dicarboxyethyl)-AMP. GTP + IMP + L-Aspartate <=> GDP + Orthophosphate + N6-(1,2-Dicarboxyethyl)-AMP (R01135, EC 6.3.4.4). Catalysed by adenylosuccinate synthase: purA (CAV_1391).
(2) N6-(1,2-Dicarboxyethyl)-AMP => AMP. N6-(1,2-Dicarboxyethyl)-AMP <=> Fumarate + AMP (R01083, EC 4.3.2.2). Catalysed by adenylosuccinate lyase: purB (CAV_0027).
(3) AMP => ADP. ATP + AMP <=> 2 ADP (R00127, EC 2.7.4.3). Catalysed by adenylate kinase: adk (CAV_1004).
(4) ADP => ATP. ATP + NDP <=> ADP + Nucleoside triphosphate (R00331, EC 2.7.4.6). Catalysed by nucleoside-diphosphate kinase: ndk.

Reaction sequence 8 (genes listed for only part of it):
(1) GTP => 2,5-Diamino-6-(5-phospho-D-ribosylamino)pyrimidin-4(3H)-one. GTP + 4 H2O <=> Formate + 2,5-Diamino-6-(5-phospho-D-ribosylamino)pyrimidin-4(3H)-one + 2 Orthophosphate (R00425, EC 3.5.4.25). Catalysed by GTP cyclohydrolase II: ribA (CAV_0446); 3,4-dihydroxy 2-butanone 4-phosphate synthase / GTP cyclohydrolase II: ribAB (CAV_0966).
(2) 2,5-Diamino-6-(5-phospho-D-ribosylamino)pyrimidin-4(3H)-one => 5-Amino-6-(5'-phosphoribosylamino)uracil. 2,5-Diamino-6-(5-phospho-D-ribosylamino)pyrimidin-4(3H)-one + H2O <=> 5-Amino-6-(5'-phosphoribosylamino)uracil + Ammonia (R03459, EC 3.5.4.26). Catalysed by diaminohydroxyphosphoribosylaminopyrimidine deaminase / 5-amino-6-(5-phosphoribosylamino)uracil reductase: ribD (CAV_0006).
(3) 5-Amino-6-(5'-phosphoribosylamino)uracil => 5-Amino-6-(5'-phospho-D-ribitylamino)uracil. 5-Amino-6-(5'-phospho-D-ribitylamino)uracil + NADP+ <=> 5-Amino-6-(5'-phosphoribosylamino)uracil + NADPH + H+ (R03458, EC 1.1.1.193). Catalysed by diaminohydroxyphosphoribosylaminopyrimidine deaminase / 5-amino-6-(5-phosphoribosylamino)uracil reductase: ribD.
(4) 5-Amino-6-(5'-phospho-D-ribitylamino)uracil => 5-Amino-6-(1-D-ribitylamino)uracil. Reaction R07280. No gene is listed for this step.
(5) New starting compound: D-Ribulose 5-phosphate => L-3,4-Dihydroxybutan-2-one 4-phosphate. D-Ribulose 5-phosphate <=> L-3,4-Dihydroxybutan-2-one 4-phosphate + Formate (R07281, EC 4.1.99.12). Catalysed by 3,4-dihydroxy 2-butanone 4-phosphate synthase / GTP cyclohydrolase II: ribAB.
(6) 5-Amino-6-(1-D-ribitylamino)uracil + L-3,4-Dihydroxybutan-2-one 4-phosphate => 6,7-Dimethyl-8-(D-ribityl)lumazine. 5-Amino-6-(1-D-ribitylamino)uracil + L-3,4-Dihydroxybutan-2-one 4-phosphate <=> 6,7-Dimethyl-8-(D-ribityl)lumazine + 2 H2O + Orthophosphate (R04457, EC 2.5.1.78). Catalysed by 6,7-dimethyl-8-ribityllumazine synthase: ribH (CAV_1511).
(7) 6,7-Dimethyl-8-(D-ribityl)lumazine => Riboflavin. 2 6,7-Dimethyl-8-(D-ribityl)lumazine <=> Riboflavin + 5-Amino-6-(1-D-ribitylamino)uracil (R00066, EC 2.5.1.9). Catalysed by riboflavin synthase: ribE (CAV_0267).
(8) Riboflavin => FMN. ATP + Riboflavin <=> ADP + FMN (R00549, EC 2.7.1.26). Catalysed by riboflavin kinase / FMN adenylyltransferase: ribF (CAV_0731).
(9) FMN => FAD. ATP + FMN <=> Diphosphate + FAD (R00161, EC 2.7.7.2). Catalysed by riboflavin kinase / FMN adenylyltransferase: ribF.

Reaction sequence 9 (genes listed for only part of it):
(1) Malonyl-[acyl-carrier protein] => Malonyl-[acp] methyl ester. S-Adenosyl-L-methionine + Malonyl-[acyl-carrier protein] <=> S-Adenosyl-L-homocysteine + Malonyl-[acp] methyl ester (R09543, EC 2.1.1.197). Catalysed by malonyl-CoA O-methyltransferase: bioC (CAV_0214).
(2) Malonyl-[acp] methyl ester => 3-Ketoglutaryl-[acp] methyl ester. Malonyl-[acp] methyl ester + Malonyl-[acyl-carrier protein] <=> 3-Ketoglutaryl-[acp] methyl ester + CO2 + Acyl-carrier protein (R10115, EC 2.3.1.179). Catalysed by 3-oxoacyl-[acyl-carrier-protein] synthase II: fabF (CAV_1283).
(3) 3-Ketoglutaryl-[acp] methyl ester => 3-Hydroxyglutaryl-[acp] methyl ester. 3-Ketoglutaryl-[acp] methyl ester + NADPH + H+ <=> 3-Hydroxyglutaryl-[acp] methyl ester + NADP+ (R10116, EC 1.1.1.100). Catalysed by 3-oxoacyl-[acyl-carrier protein] reductase: fabG (CAV_0386), CAV_0869.
(4) 3-Hydroxyglutaryl-[acp] methyl ester => Enoylglutaryl-[acp] methyl ester. 3-Hydroxyglutaryl-[acp] methyl ester <=> Enoylglutaryl-[acp] methyl ester + H2O (R10117, EC 4.2.1.59). Catalysed by 3-hydroxyacyl-[acyl-carrier-protein] dehydratase: fabZ (CAV_0147).
(5) Enoylglutaryl-[acp] methyl ester => Glutaryl-[acp] methyl ester. Reaction R10118. No gene is listed for this step.
(6) Glutaryl-[acp] methyl ester => 3-Ketopimeloyl-[acp] methyl ester. Glutaryl-[acp] methyl ester + Malonyl-[acyl-carrier protein] <=> 3-Ketopimeloyl-[acp] methyl ester + CO2 + Acyl-carrier protein (R10119, EC 2.3.1.179). Catalysed by 3-oxoacyl-[acyl-carrier-protein] synthase II: fabF.
(7) 3-Ketopimeloyl-[acp] methyl ester => 3-Hydroxypimeloyl-[acp] methyl ester. 3-Ketopimeloyl-[acp] methyl ester + NADPH + H+ <=> 3-Hydroxypimeloyl-[acp] methyl ester + NADP+ (R10120, EC 1.1.1.100). Catalysed by 3-oxoacyl-[acyl-carrier protein] reductase: fabG, CAV_0869.
(8) 3-Hydroxypimeloyl-[acp] methyl ester => Enoylpimeloyl-[acp] methyl ester. 3-Hydroxypimeloyl-[acp] methyl ester <=> Enoylpimeloyl-[acp] methyl ester + H2O (R10121, EC 4.2.1.59). Catalysed by 3-hydroxyacyl-[acyl-carrier-protein] dehydratase: fabZ.
(9) Enoylpimeloyl-[acp] methyl ester => Pimeloyl-[acyl-carrier protein] methyl ester. Reaction R10122. No gene is listed for this step.
(10) Pimeloyl-[acyl-carrier protein] methyl ester => Pimeloyl-[acyl-carrier protein]. Pimeloyl-[acyl-carrier protein] methyl ester + H2O <=> Pimeloyl-[acyl-carrier protein] + Methanol (R09725, EC 3.1.1.85). Catalysed by pimeloyl-[acyl-carrier protein] methyl ester esterase: CAV_0213.

Reaction sequence 10 (genes listed for only part of it):
(1) Sulfur-carrier protein => Adenylyl-[sulfur-carrier protein]. Sulfur-carrier protein + ATP <=> Adenylyl-[sulfur-carrier protein] + Diphosphate (R07459, EC 2.7.7.73). Catalysed by sulfur carrier protein ThiS adenylyltransferase: thiF (CAV_1317).
(2) Adenylyl-[sulfur-carrier protein] => Thiocarboxy-[sulfur-carrier protein]. Reaction R07461. No gene is listed for this step.
(3) New starting compound: L-Tyrosine => Iminoglycine. L-Tyrosine + S-Adenosyl-L-methionine + Reduced acceptor <=> Iminoglycine + 4-Cresol + 5'-Deoxyadenosine + L-Methionine + Acceptor (R10246, EC 4.1.99.19). Catalysed by 2-iminoacetate synthase: thiH (CAV_0326).
(4) 1-Deoxy-D-xylulose 5-phosphate + Iminoglycine + Thiocarboxy-[sulfur-carrier protein] => 2-[(2R,5Z)-2-Carboxy-4-methylthiazol-5(2H)-ylidene]ethyl phosphate. 1-Deoxy-D-xylulose 5-phosphate + Iminoglycine + Thiocarboxy-[sulfur-carrier protein] <=> 2-[(2R,5Z)-2-Carboxy-4-methylthiazol-5(2H)-ylidene]ethyl phosphate + Sulfur-carrier protein + 2 H2O (R10247, EC 2.8.1.10). Catalysed by thiazole synthase: thiG (CAV_1318).
(5) 2-[(2R,5Z)-2-Carboxy-4-methylthiazol-5(2H)-ylidene]ethyl phosphate => 2-(2-Carboxy-4-methylthiazol-5-yl)ethyl phosphate. Reaction R09977. No gene is listed for this step.
(6) New starting compound: Aminoimidazole ribotide => 4-Amino-2-methyl-5-(phosphooxymethyl)pyrimidine. Aminoimidazole ribotide + S-Adenosyl-L-methionine <=> 4-Amino-2-methyl-5-(phosphooxymethyl)pyrimidine + 5'-Deoxyadenosine + L-Methionine + Formate + CO (R03472, EC 4.1.99.17). Catalysed by phosphomethylpyrimidine synthase: thiC (CAV_0871).
(7) 4-Amino-2-methyl-5-(phosphooxymethyl)pyrimidine => 4-Amino-5-hydroxymethyl-2-methylpyrimidine diphosphate. ATP + 4-Amino-2-methyl-5-(phosphooxymethyl)pyrimidine <=> ADP + 4-Amino-5-hydroxymethyl-2-methylpyrimidine diphosphate (R04509, EC 2.7.4.7). Catalysed by hydroxymethylpyrimidine/phosphomethylpyrimidine kinase: thiD (CAV_0674).
(8) 4-Amino-5-hydroxymethyl-2-methylpyrimidine diphosphate + 2-(2-Carboxy-4-methylthiazol-5-yl)ethyl phosphate => Thiamin monophosphate. 4-Amino-5-hydroxymethyl-2-methylpyrimidine diphosphate + 2-(2-Carboxy-4-methylthiazol-5-yl)ethyl phosphate <=> Thiamin monophosphate + Diphosphate + CO2 (R10712, EC 2.5.1.3). Catalysed by thiamine-phosphate pyrophosphorylase: CAV_0325, thiE (CAV_0675).
(9) Thiamin monophosphate => Thiamin diphosphate. ATP + Thiamin monophosphate <=> ADP + Thiamin diphosphate (R00617, EC 2.7.4.16). Catalysed by thiamine-monophosphate kinase: thiL (CAV_1477).

Reaction sequence 11:
(1) L-Glutamine => Carbamoyl phosphate. 2 ATP + L-Glutamine + HCO3- + H2O <=> 2 ADP + Orthophosphate + L-Glutamate + Carbamoyl phosphate (R00575, EC 6.3.5.5). Catalysed by carbamoyl-phosphate synthase large subunit: carB (CAV_1653); carbamoyl-phosphate synthase small subunit: carA (CAV_0158).
(2) Carbamoyl phosphate => N-Carbamoyl-L-aspartate. Carbamoyl phosphate + L-Aspartate <=> Orthophosphate + N-Carbamoyl-L-aspartate (R01397, EC 2.1.3.2). Catalysed by aspartate carbamoyltransferase catalytic subunit: pyrB (CAV_1072).
(3) N-Carbamoyl-L-aspartate => (S)-Dihydroorotate. (S)-Dihydroorotate + H2O <=> N-Carbamoyl-L-aspartate (R01993, EC 3.5.2.3). Catalysed by dihydroorotase: CAV_1140, pyrC (CAV_1472).
(4) (S)-Dihydroorotate => Orotate. (S)-Dihydroorotate + Quinone <=> Orotate + Hydroquinone (R01868, EC 1.3.5.2). Catalysed by dihydroorotate dehydrogenase: pyrD (CAV_0646).
(5) Orotate + 5-Phospho-alpha-D-ribose 1-diphosphate => Orotidine 5'-phosphate. Orotidine 5'-phosphate + Diphosphate <=> Orotate + 5-Phospho-alpha-D-ribose 1-diphosphate (R01870, EC 2.4.2.10). Catalysed by orotate phosphoribosyltransferase: pyrE (CAV_1456).
(6) Orotidine 5'-phosphate => UMP. Orotidine 5'-phosphate <=> UMP + CO2 (R00965, EC 4.1.1.23). Catalysed by orotidine-5'-phosphate decarboxylase: pyrF (CAV_1509).

Reaction sequence 12 (genes listed for only part of it):
(1) L-Valine <=> 3-Methyl-2-oxobutanoic acid. L-Valine + 2-Oxoglutarate <=> 3-Methyl-2-oxobutanoic acid + L-Glutamate (R01214, EC 2.6.1.42). Catalysed by branched-chain amino acid aminotransferase: ilvE (CAV_1628).
(2) 3-Methyl-2-oxobutanoic acid => 2-Dehydropantoate. 5,10-Methylenetetrahydrofolate + 3-Methyl-2-oxobutanoic acid + H2O <=> Tetrahydrofolate + 2-Dehydropantoate (R01226, EC 2.1.2.11). Catalysed by 3-methyl-2-oxobutanoate hydroxymethyltransferase: panB (CAV_0984).
(3) 2-Dehydropantoate => (R)-Pantoate. Reaction R02472. No gene is listed for this step.
(4) New starting compound: L-Aspartate => beta-Alanine. L-Aspartate <=> beta-Alanine + CO2 (R00489, EC 4.1.1.11). Catalysed by aspartate 1-decarboxylase: panD (CAV_0982).
(5) (R)-Pantoate + beta-Alanine => Pantothenate. ATP + (R)-Pantoate + beta-Alanine <=> AMP + Diphosphate + Pantothenate (R02473, EC 6.3.2.1). Catalysed by pantoate--beta-alanine ligase: panC (CAV_0983).

Reaction sequence 13 (genes listed for only part of it):
(1) D-Erythrose 4-phosphate <=> 4-Phospho-D-erythronate. Reaction R01825. No gene is listed for this step.
(2) 4-Phospho-D-erythronate <=> 2-Oxo-3-hydroxy-4-phosphobutanoate. Reaction R04210. No gene is listed for this step.
(3) 2-Oxo-3-hydroxy-4-phosphobutanoate <=> O-Phospho-4-hydroxy-L-threonine. O-Phospho-4-hydroxy-L-threonine + 2-Oxoglutarate <=> 2-Oxo-3-hydroxy-4-phosphobutanoate + L-Glutamate (R05085, EC 2.6.1.52). Catalysed by phosphoserine aminotransferase: serC (CAV_0185).
(4) O-Phospho-4-hydroxy-L-threonine => 2-Amino-3-oxo-4-phosphonooxybutyrate. O-Phospho-4-hydroxy-L-threonine + NAD+ <=> 2-Amino-3-oxo-4-phosphonooxybutyrate + NADH + H+ (R05681, EC 1.1.1.262). Catalysed by 4-hydroxythreonine-4-phosphate dehydrogenase: pdxA (CAV_0440).
(5) 2-Amino-3-oxo-4-phosphonooxybutyrate => 3-Amino-2-oxopropyl phosphate. 2-Amino-3-oxo-4-phosphonooxybutyrate <=> 3-Amino-2-oxopropyl phosphate + CO2 (R07406, EC 1.1.1.262). Catalysed by 4-hydroxythreonine-4-phosphate dehydrogenase: pdxA.
(6) 3-Amino-2-oxopropyl phosphate => Pyridoxine phosphate. 3-Amino-2-oxopropyl phosphate + 1-Deoxy-D-xylulose 5-phosphate <=> Pyridoxine phosphate + Orthophosphate + 2 H2O (R05838, EC 2.6.99.2). Catalysed by pyridoxine 5-phosphate synthase: pdxJ (CAV_0439).
(7) Pyridoxine phosphate => Pyridoxal phosphate. Reaction R00278. No gene is listed for this step.

Reaction sequence 14 (genes listed for only part of it):
(1) Tetrahydrofolate => 5,10-Methylenetetrahydrofolate. 5,10-Methylenetetrahydrofolate + Glycine + H2O <=> Tetrahydrofolate + L-Serine (R00945, EC 2.1.2.1). Catalysed by glycine hydroxymethyltransferase: glyA (CAV_0426).
(2) 5,10-Methylenetetrahydrofolate <=> 5,10-Methenyltetrahydrofolate. 5,10-Methylenetetrahydrofolate + NADP+ <=> 5,10-Methenyltetrahydrofolate + NADPH (R01220, EC 1.5.1.5). Catalysed by methylenetetrahydrofolate dehydrogenase (NADP+) / methenyltetrahydrofolate cyclohydrolase: folD (CAV_0875).
(3) 5,10-Methenyltetrahydrofolate <=> 10-Formyltetrahydrofolate. 5,10-Methenyltetrahydrofolate + H2O <=> 10-Formyltetrahydrofolate + H+ (R01655, EC 3.5.4.9). Catalysed by methylenetetrahydrofolate dehydrogenase (NADP+) / methenyltetrahydrofolate cyclohydrolase: folD.
(4) 10-Formyltetrahydrofolate => Tetrahydrofolate. Reaction R00943. No gene is listed for this step.

Further reactions:
Demethylmenaquinol => Menaquinol. Demethylmenaquinol + S-Adenosyl-L-methionine <=> Menaquinol + S-Adenosyl-L-homocysteine (R09736, EC 2.1.1.163). Catalysed by demethylmenaquinone methyltransferase / 2-methoxy-6-polyprenyl-1,4-benzoquinol methylase: ubiE (CAV_0183).
4-Hydroxybenzoate + all-trans-Polyprenyl diphosphate => 4-Hydroxy-3-polyprenylbenzoate. all-trans-Polyprenyl diphosphate + 4-Hydroxybenzoate <=> 4-Hydroxy-3-polyprenylbenzoate + Diphosphate (R05000, EC 2.5.1.39). Catalysed by 4-hydroxybenzoate polyprenyltransferase: ubiA (CAV_0196).
4-Hydroxy-3-polyprenylbenzoate => 2-Polyprenylphenol. 2-Polyprenylphenol + CO2 <=> 4-Hydroxy-3-polyprenylbenzoate (R04985, EC 4.1.1.98). Catalysed by 4-hydroxy-3-polyprenylbenzoate decarboxylase: menA (CAV_1151); flavin prenyltransferase: ubiX (CAV_1048).
2-Methoxy-6-all-trans-polyprenyl-1,4-benzoquinol => 5-Methoxy-2-methyl-3-(all-trans-polyprenyl)benzene-1,4-diol. S-Adenosyl-L-methionine + 2-Methoxy-6-all-trans-polyprenyl-1,4-benzoquinol <=> S-Adenosyl-L-homocysteine + 5-Methoxy-2-methyl-3-(all-trans-polyprenyl)benzene-1,4-diol (R09737, EC 2.1.1.201). Catalysed by demethylmenaquinone methyltransferase / 2-methoxy-6-polyprenyl-1,4-benzoquinol methylase: ubiE.
Coproporphyrin III => Fe-coproporphyrin III. Fe-coproporphyrin III + 2 H+ <=> Coproporphyrin III + Fe2+ (R11329, EC 4.99.1.9). Catalysed by protoporphyrin/coproporphyrin ferrochelatase: hemH.
Nicotinate D-ribonucleotide => Deamino-NAD+. ATP + Nicotinate D-ribonucleotide <=> Diphosphate + Deamino-NAD+ (R03005, EC 2.7.7.18). Catalysed by nicotinate-nucleotide adenylyltransferase: nadD (CAV_0680).
Deamino-NAD+ => NAD+. ATP + Deamino-NAD+ + Ammonia <=> AMP + Diphosphate + NAD+ (R00189, EC 6.3.1.5). Catalysed by NAD+ synthase: nadE (CAV_0618).
7,8-Dihydroneopterin => 6-(Hydroxymethyl)-7,8-dihydropterin. 7,8-Dihydroneopterin <=> Glycolaldehyde + 6-(Hydroxymethyl)-7,8-dihydropterin (R03504, EC 4.1.2.25). Catalysed by 7,8-dihydroneopterin aldolase/epimerase/oxygenase: folB (CAV_0168).
6-(Hydroxymethyl)-7,8-dihydropterin => Dihydropteroate. 6-(Hydroxymethyl)-7,8-dihydropterin + 4-Aminobenzoate <=> Dihydropteroate + H2O (R03066, EC 2.5.1.15). Catalysed by dihydropteroate synthase: folP (CAV_0725).
6-Hydroxymethyl-7,8-dihydropterin diphosphate => Dihydropteroate. 6-Hydroxymethyl-7,8-dihydropterin diphosphate + 4-Aminobenzoate <=> Diphosphate + Dihydropteroate (R03067, EC 2.5.1.15). Catalysed by dihydropteroate synthase: folP.
Dihydropteroate => Dihydrofolate. ATP + Dihydropteroate + L-Glutamate <=> ADP + Orthophosphate + Dihydrofolate (R02237, EC 6.3.2.12, 6.3.2.17). Catalysed by dihydrofolate synthase / folylpolyglutamate synthase: folC (CAV_0781).
D-Glucose 1-phosphate => UDP-glucose. UTP + D-Glucose 1-phosphate <=> Diphosphate + UDP-glucose (R00289, EC 2.7.7.9). Catalysed by UTP--glucose-1-phosphate uridylyltransferase: galU (CAV_1522).
UDP-glucose => UDP-glucuronate. UDP-glucose + H2O + 2 NAD+ <=> UDP-glucuronate + 2 NADH + 2 H+ (R00286, EC 1.1.1.22). Catalysed by UDPglucose 6-dehydrogenase: CAV_0284, ugd (CAV_0292), CAV_0296.
6-Amino-6-deoxyfutalosine => Futalosine. 6-Amino-6-deoxyfutalosine + H2O <=> Futalosine + Ammonia (R10695, EC 3.5.4.40). Catalysed by aminodeoxyfutalosine deaminase: CAV_0250.
8-Amino-7-(carboxyamino)nonanoate => Dethiobiotin. 8-Amino-7-(carboxyamino)nonanoate + ATP <=> Dethiobiotin + ADP + Orthophosphate (R12934, EC 6.3.3.3). Catalysed by dethiobiotin synthetase: bioD.
GTP => 7,8-Dihydroneopterin 3'-triphosphate. GTP + H2O <=> 7,8-Dihydroneopterin 3'-triphosphate + Formate (R00424, EC 3.5.4.16). Catalysed by GTP cyclohydrolase IA: folE (CAV_0017); GTP cyclohydrolase I: CAV_0519.
7,8-Dihydroneopterin 3'-triphosphate => 6-Pyruvoyltetrahydropterin. 7,8-Dihydroneopterin 3'-triphosphate <=> 6-Pyruvoyltetrahydropterin + Triphosphate (R04286, EC 4.2.3.12). Catalysed by 6-pyruvoyltetrahydropterin/6-carboxytetrahydropterin synthase: queD (CAV_1542).
4-Methyl-5-(2-phosphooxyethyl)thiazole + 4-Amino-5-hydroxymethyl-2-methylpyrimidine diphosphate => Thiamin monophosphate. 4-Amino-5-hydroxymethyl-2-methylpyrimidine diphosphate + 4-Methyl-5-(2-phosphooxyethyl)thiazole <=> Diphosphate + Thiamin monophosphate (R03223, EC 2.5.1.3). Catalysed by thiamine-phosphate pyrophosphorylase: CAV_0325, thiE.
NAD+ => NADP+. ATP + NAD+ <=> ADP + NADP+ (R00104, EC 2.7.1.23). Catalysed by NAD+ kinase: ppnK (CAV_1002).
Tetrahydrofolate <=> THF-L-glutamate. ATP + Tetrahydrofolate + L-Glutamate <=> ADP + Orthophosphate + THF-L-glutamate (R00942, EC 6.3.2.17). Catalysed by dihydrofolate synthase / folylpolyglutamate synthase: folC.
Thiamine => 5-(2-Hydroxyethyl)-4-methylthiazole + 4-Amino-5-hydroxymethyl-2-methylpyrimidine. Thiamine + H2O <=> 4-Amino-5-hydroxymethyl-2-methylpyrimidine + 5-(2-Hydroxyethyl)-4-methylthiazole + H+ (R02133, EC 3.5.99.2). Catalysed by thiaminase (transcriptional activator TenA): CAV_0384.
4-Amino-5-hydroxymethyl-2-methylpyrimidine => 4-Amino-2-methyl-5-(phosphooxymethyl)pyrimidine. ATP + 4-Amino-5-hydroxymethyl-2-methylpyrimidine <=> ADP + 4-Amino-2-methyl-5-(phosphooxymethyl)pyrimidine (R03471, EC 2.7.1.49). Catalysed by hydroxymethylpyrimidine/phosphomethylpyrimidine kinase: thiD.
L-Methionine => S-Adenosyl-L-methionine. Orthophosphate + Diphosphate + S-Adenosyl-L-methionine <=> ATP + L-Methionine + H2O (R00177, EC 2.5.1.6). Catalysed by S-adenosylmethionine synthetase: metK (CAV_1028).
Nicotinamide => Nicotinate. Nicotinamide + H2O <=> Nicotinate + Ammonia (R01268, EC 3.5.1.19). Catalysed by nicotinamidase/pyrazinamidase: pncA (CAV_1337).
Nicotinate => Nicotinate D-ribonucleotide. Nicotinate D-ribonucleotide + Diphosphate + ADP + Orthophosphate <=> Nicotinate + 5-Phospho-alpha-D-ribose 1-diphosphate + ATP + H2O + H+ (R01724, EC 6.3.4.21). Catalysed by nicotinate phosphoribosyltransferase: pncBI (CAV_1453).
L-Cysteine => [Enzyme]-S-sulfanylcysteine. [Enzyme]-cysteine + L-Cysteine <=> [Enzyme]-S-sulfanylcysteine + L-Alanine (R07460, EC 2.8.1.7). Catalysed by cysteine desulfurase: iscS (CAV_1311).
THF-polyglutamate <=> THF-polyglutamate. ATP + THF-polyglutamate(n) + L-Glutamate <=> ADP + Orthophosphate + THF-polyglutamate(n+1) (R04241, EC 6.3.2.17). Catalysed by dihydrofolate synthase / folylpolyglutamate synthase: folC.

Other genes on the map:
folK (CAV_0248): 6-hydroxymethyl-7,8-dihydropterin pyrophosphokinase [K00950; EC 2.7.6.3]

Name of this pathway: Biosynthesis of cofactors - Campylobacter avium
KEGG pathway cavi01240
Class: Pathway map

Modules complete in this genome:
Adenine ribonucleotide biosynthesis, IMP => ADP,ATP (M00049)
Pyrimidine ribonucleotide biosynthesis, UMP => UDP/UTP,CDP/CTP (M00052)
Coenzyme A biosynthesis, pantothenate => CoA (M00120)
Heme biosynthesis, plants and bacteria, glutamate => heme (M00121)
Biotin biosynthesis, pimeloyl-ACP/CoA => biotin (M00123)
Molybdenum cofactor biosynthesis, GTP => molybdenum cofactor (M00880)
Menaquinone biosynthesis, modified futalosine pathway (M00931)
